NAD Metabolism in an organism or community that the file does not name
Subsystem of S_typhimurium_LT2 (behzadk/ParaGEM), a genome-scale metabolic model of an organism or community that the file does not name. It holds 3 reactions and 3 genes.
The model file names no subsystems; reactions are grouped by the subsystem or pathway that their identifiers have in BiGG, VMH, KEGG or MetaCyc, so a group may be only a fragment of its pathway.

1. Nicotinamide ribonucleotide phosphohydrolase, EC 3.1.3.5
   H2O + NMN → Phosphate + N Ribosylnicotinamide C11H15N2O5  (cytosol)
   Genes: AAL18997_1 or AAL19682_1 or AAL22944_1

2. Nucleotide phosphatase, EC 2.4.2.1
   H+ + Nicotinate + Alpha-D-Ribose 1-phosphate → Phosphate + Nicotinate D-ribonucleoside  (cytosol)

3. Nicotinate D-ribonucleotide synthase (ATP), EC 2.7.1.173
   ATP + Nicotinate D-ribonucleoside → ADP + H+ + Nicotinate D-ribonucleotide  (cytosol)
   Genes: AAL18997_1 or AAL19682_1 or AAL22944_1

Genes: AAL18997_1, AAL19682_1, AAL22944_1